Pyruvate metabolism in Brevibacterium casei S18
Subsystem of Brevibacterium casei S18 (Tharos-ux/miscoto_tp), a genome-scale metabolic model of Brevibacterium casei S18. It holds 15 reactions and 25 genes.

- H2O + NAD+ + Aminoacetaldehyde <=> 2 H+ + NADH + Glycine in the cytosol. aldehyde dehydrogenase (aminoacetaldehyde, nad[c]) (EC 1.2.1.3), encoded by g.25726.CDS.1597 or g.25726.CDS.871 or g.25726.CDS.2930 or g.25726.CDS.2519 or g.25726.CDS.1552 or g.25726.CDS.1512 or g.25726.CDS.1951.
- Acetyl-CoA + Carboxybiotin-carboxyl-carrier protein => Holocarboxylase (biotin covalent bound to Lys residue of apoC) + Malonyl-CoA in the cytosol. Acetyl-CoA:carbon-dioxide ligase (ADP-forming) (EC 6.4.1.2), encoded by (g.25726.CDS.1288 or g.25726.CDS.892) and (g.25726.CDS.1288 or g.25726.CDS.892).
- NADH + CO2 + Succinyl-CoA => 2-Oxoglutarate + NAD+ + CoA in the cytosol. 2-Oxogluterate synthase (EC 1.2.4.2, 1.8.1.4, 2.3.1.61), encoded by 1229781.4.peg.404.
- H+ + NADH + D-Glyceraldehyde <=> NAD+ + Glycerol in the cytosol. alcohol dehydrogenase (glycerol) (EC 1.1.1.1), encoded by g.25726.CDS.18 or g.25726.CDS.2114 or g.25726.CDS.2633 or g.25726.CDS.228 or g.25726.CDS.1330 or g.25726.CDS.1215.
- Phosphoenolpyruvate + glycerone => pyruvate + Dihydroxyacetone phosphate in the cytosol. Dihydroxyacetone phosphotransferase (EC 2.7.1.121), encoded by g.25726.CDS.1307.
- 2 Ferricytochrome c + (S)-lactate <=> 2 H+ + pyruvate + 2 Ferrocytochrome C in the cytosol. L-Lactate dehydrogenase, reversible (EC 1.1.2.3), encoded by g.25726.CDS.2766.
- H2O + pyruvate + Ubiquinone-8 => CO2 + acetate + Ubiquinol-8 in the cytosol. pyruvate oxidase (EC 1.2.2.2), encoded by g.25726.CDS.1439 or g.25726.CDS.2953.
- ATP + acetate <=> ADP + Acetyl phosphate in the cytosol. acetate kinase (EC 2.7.2.1), no gene assigned.
- phosphate + Acetyl-CoA <=> CoA + Acetyl phosphate in the cytosol. phosphotransacetylase (EC 2.3.1.8), no gene assigned.
- H2O + (R)-S-lactoylglutathionate(1-) => H+ + Reduced glutathione + (R)-lactate in the cytosol. hydroxyacylglutathione hydrolase (EC 3.1.2.6), encoded by g.25726.CDS.1841.
- H2O + NAD+ + (S)-lactaldehyde => 2 H+ + NADH + (S)-lactate in the cytosol. lactaldehyde dehydrogenase (EC 1.2.1.21), encoded by g.25726.CDS.2499.
- (S)-lactate => acetaldehyde + Formate in the cytosol. S lactate acetaldehyde lyase formate forming, irreversible, encoded by g.25726.CDS.756.
- Ubiquinone-8 + (S)-lactate => pyruvate + Ubiquinol-8 in the cytosol. L-Lactate dehydrogenase (ubiquinone) (EC 1.1.2.3), encoded by g.25726.CDS.2766.
- Menaquinone 8 + (S)-lactate => pyruvate + Menaquinol 8 in the cytosol. L-Lactate dehydrogenase (menaquinone) (EC 1.1.2.3), encoded by g.25726.CDS.2766.
- NADP+ + (S)-malate(2-) => NADPH + CO2 + pyruvate in the cytosol. malic enzyme (NADP) (EC 1.1.1.40), encoded by g.25726.CDS.1833 or g.25726.CDS.2907.